A KEGG organism pathway
Organism: Francisella tularensis subsp. tularensis FSC198 (Prokaryotes > Bacteria > other Gammaproteobacteria > Francisella)
Projected from a reference pathway through KEGG orthologs, so not all of it need apply to this organism.

[Reactions]
* L-Selenocysteine => L-Alanine + Hydrogen selenide. L-Selenocysteine + Reduced acceptor <=> Hydrogen selenide + L-Alanine + Acceptor (R03599, EC 4.4.1.16). Catalysed by cysteine desulfurase / selenocysteine lyase: csdB (FTF0578).
* Selenate => Adenylyl selenate. ATP + Selenate <=> Diphosphate + Adenylyl selenate (R04929, EC 2.7.7.4). Catalysed by sulfate adenylyltransferase subunit 1: cysN (FTF1050c).
* L-Selenomethionine => Selenomethionyl-tRNA(Met). ATP + L-Selenomethionine + tRNA(Met) <=> AMP + Diphosphate + Selenomethionyl-tRNA(Met) (R04773, EC 6.1.1.10). Catalysed by methionyl-tRNA synthetase: metG (FTF1290).
* Selenite => Hydrogen selenide. Hydrogen selenide + 3 NADP+ + 3 H2O <=> Selenite + 3 NADPH + 5 H+ (R03596, EC 1.8.1.9). Catalysed by thioredoxin reductase (NADPH): trxB (FTF0489c).
* Methylselenic acid => Methaneselenol. 2 NADPH + 2 H+ + Methylselenic acid <=> 2 NADP+ + 2 H2O + Methaneselenol (R09372, EC 1.8.1.9). Catalysed by thioredoxin reductase (NADPH): trxB.

Name of this pathway: Selenocompound metabolism - Francisella tularensis subsp. tularensis FSC198
KEGG pathway ftf00450
Class: Metabolism > Metabolism of other amino acids
